Serotonin and melatonin biosynthesis in Homo sapiens
Subsystem of blankName (saracardoso/Metabolic_Models), a genome-scale metabolic model of Homo sapiens. It holds 13 reactions and 29 genes.

reaction | equation | compartment | EC | gene rule | PMID
MAR04537 | O2 + tetrahydrobiopterin + tryptophan -> 4alpha-hydroxytetrahydrobiopterin + 5-hydroxy-L-tryptophan | cytosol | 1.14.16.4 | TPH1 or TPH2 | -
MAR04545 | 5-hydroxy-L-tryptophan + H+ -> CO2 + serotonin | cytosol | 4.1.1.28 | DDC | 11513473
MAR04546 | acetyl-CoA + serotonin -> CoA + H+ + N-acetyl-serotonin | cytosol | 2.3.1.87 | AANAT | -
MAR04547 | N-acetyl-serotonin + SAM -> H+ + melatonin + SAH | cytosol | 2.1.1.4 | ASMT | -
MAR04548 | 6-hydroxymelatonin + H+ <-> hydroxide + melatonin | cytosol | 1.14.14.1 | CYP1B1 or CYP1A1 or CYP1A2 | 12044950
MAR04552 | hydroxide + melatonin -> melatonin radical | cytosol | - | - | 12044950 Closed in the default model.
MAR04550 | melatonin + O2 -> formyl-N-acetyl-5-methoxykynurenamine | cytosol | 1.13.11.52 | IDO1 or IDO2 | 12044950, 12044950 Closed in the default model.
MAR04558 | H2O + O2 + serotonin -> 5-hydroxyindoleacetaldehyde + H+ + H2O2 + NH3 | cytosol | 1.4.3.4 | MAOB or MAOA | - Closed in the default model.
MAR04559 | 5-hydroxyindoleacetaldehyde + H2O + NAD+ -> 5-hydroxyindoleacetate + 2 H+ + NADH | cytosol | 1.2.1.3 | ALDH3A2 or ALDH2 or ALDH1B1 or ALDH9A1 or ALDH7A1 | 8155713, 8605195
MAR04560 | 5-hydroxyindoleacetaldehyde + H2O + O2 -> 5-hydroxyindoleacetate + H+ + H2O2 | cytosol | 1.2.3.1 | AOX1 | 11569919, 16143537 Closed in the default model.
MAR04561 | 5-hydroxyindoleacetaldehyde + H+ + NADPH <-> 5-hydroxytryptophol + NADP+ | cytosol | 1.1.1.1 | ADHFE1 or ADH6 or ADH1A or ADH7 or ADH1B or ADH5 or ADH4 or ADH1C | 10336614, 10336614, 10336614
MAR04563 | 5-hydroxytryptophol + SAM -> 5-methoxytryptophol + H+ + SAH | cytosol | 2.1.1.6 | COMT or LRRC51 or TOMT | 7743212, 11821057
MAR04553 | cyclic-3-hydroxymelatonin + H2O -> hydroxide + melatonin radical | cytosol | - | - | 12044950 Closed in the default model.